Transport, extracellular in Geobacillus thermoleovorans
Subsystem of KBase model GCF_001610955.1, a genome-scale metabolic model of Geobacillus thermoleovorans. It holds 4 reactions and 4 genes.
The model file names no subsystems; reactions are grouped by the subsystem or pathway that their identifiers have in BiGG, VMH, KEGG or MetaCyc, so a group may be only a fragment of its pathway.

reaction | equation | compartment | EC | gene rule | PMID
Na+/Proline-L symporter | L-Proline [extracellular space] + Na+ [extracellular space] <=> L-Proline [cytosol] + Na+ [cytosol] | several | - | GT3570_RS10155 and putP [GT3570_RS16915] | -
L-lactate reversible transport via proton symport | H+ [extracellular space] + L-Lactate [extracellular space] <=> H+ [cytosol] + L-Lactate [cytosol] | several | - | GT3570_RS01965 | -
phosphate transport in/out via three Na+ symporter | Phosphate [extracellular space] + 3 Na+ [extracellular space] <=> Phosphate [cytosol] + 3 Na+ [cytosol] | several | 2.A.58.-.- | GT3570_RS12120 | -
calcium transport in/out via proton antiporter | Ca2+ [extracellular space] + H+ [cytosol] => Ca2+ [cytosol] + H+ [extracellular space] | several | 2.A.19.-.- | - | -

Genes: GT3570_RS10155, putP, GT3570_RS01965, GT3570_RS12120